Phosphatidylinositol signaling system in an organism or community that the file does not name (part 1 of 2)
Subsystem of Lu2021-Genome scale metabolic models for yeast species of clade Pichiaceae (rpazuki/Organisms-Of-Interest), a genome-scale metabolic model of an organism or community that the file does not name. It holds 192 reactions and 16 genes.

- 4-diphospho-1D-myo-inositol pentakisphosphate + ATP + 2 H+ => 4,5-bis(diphospho)-1D-myo-inositol tetrakisphosphate + ADP + H2O in the cytoplasm. 4PP-IP5 pyrophosphorylation to 4,5-PP2-IP4 (EC 2.7.4.21), encoded by YDR017C [Komagataella_pastoris@Seq_1519]. PMID 17412958.
- ATP + H+ + myo-inositol hexakisphosphate => 5-diphospho-1D-myo-inositol pentakisphosphate + ADP in the cytoplasm. 5-diphosphoinositol-1,2,3,4,6-pentakisphosphate synthase (EC 2.7.4.21), encoded by YDR017C [Komagataella_pastoris@Seq_1519]. PMID 11956213.
- 6-diphospho-1D-myo-inositol pentakisphosphate + ATP + 2 H+ => 5,6-bis(diphospho)-1D-myo-inositol tetrakisphosphate + ADP + H2O in the cytoplasm. 6PP-IP5 pyrophosphorylation to 5,6-PP2-IP4 (EC 2.7.4.21), encoded by YDR017C [Komagataella_pastoris@Seq_1519]. PMID 17412958.
- ATP + 5 H+ + myo-inositol 1,3,4,5,6-pentakisphosphate + 2 phosphate => 5,6-bis(diphospho)-1D-myo-inositol tetrakisphosphate + ADP + 2 H2O in the cytoplasm. diphosphoinositol-1,3,4,6-tetrakisphosphate synthase (EC 2.7.4.21), encoded by YDR017C [Komagataella_pastoris@Seq_1519]. PMID 11956213.
- 1D-myo-inositol 1-phosphate + H2O => myo-inositol + phosphate in the cytoplasm. myo-inositol 1-phosphatase (EC 3.1.3.25), encoded by YHR046C [Komagataella_pastoris@Seq_2797]. PMID 10844654.
- H+ + phosphatidate (1-16:0, 2-16:1) + CTP <=> diphosphate + CDP-diacylglycerol (1-16:0, 2-16:1) in the endoplasmic reticulum membrane. CDP-diacylglycerol synthase (1-16:0, 2-16:1), ER membrane (EC 2.7.7.41), encoded by YBR029C [Komagataella_pastoris@Seq_791]. PMID 22345606.
- H+ + phosphatidate (1-16:1, 2-16:1) + CTP <=> diphosphate + CDP-diacylglycerol (1-16:1, 2-16:1) in the endoplasmic reticulum membrane. CDP-diacylglycerol synthase (1-16:1, 2-16:1), ER membrane (EC 2.7.7.41), encoded by YBR029C [Komagataella_pastoris@Seq_791]. PMID 22345606.
- H+ + phosphatidate (1-18:0, 2-16:1) + CTP <=> diphosphate + CDP-diacylglycerol (1-18:0, 2-16:1) in the endoplasmic reticulum membrane. CDP-diacylglycerol synthase (1-18:0, 2-16:1), ER membrane (EC 2.7.7.41), encoded by YBR029C [Komagataella_pastoris@Seq_791]. PMID 22345606.
- H+ + phosphatidate (1-18:1, 2-16:1) + CTP <=> diphosphate + CDP-diacylglycerol (1-18:1, 2-16:1) in the endoplasmic reticulum membrane. CDP-diacylglycerol synthase (1-18:1, 2-16:1), ER membrane (EC 2.7.7.41), encoded by YBR029C [Komagataella_pastoris@Seq_791]. PMID 22345606.
- H+ + phosphatidate (1-16:0, 2-18:1) + CTP <=> diphosphate + CDP-diacylglycerol (1-16:0, 2-18:1) in the endoplasmic reticulum membrane. CDP-diacylglycerol synthase (1-16:0, 2-18:1), ER membrane (EC 2.7.7.41), encoded by YBR029C [Komagataella_pastoris@Seq_791]. PMID 22345606.
- H+ + phosphatidate (1-16:1, 2-18:1) + CTP <=> diphosphate + CDP-diacylglycerol (1-16:1, 2-18:1) in the endoplasmic reticulum membrane. CDP-diacylglycerol synthase (1-16:1, 2-18:1), ER membrane (EC 2.7.7.41), encoded by YBR029C [Komagataella_pastoris@Seq_791]. PMID 22345606.
- H+ + phosphatidate (1-18:0, 2-18:1) + CTP <=> diphosphate + CDP-diacylglycerol (1-18:0, 2-18:1) in the endoplasmic reticulum membrane. CDP-diacylglycerol synthase (1-18:0, 2-18:1), ER membrane (EC 2.7.7.41), encoded by YBR029C [Komagataella_pastoris@Seq_791]. PMID 22345606.
- H+ + phosphatidate (1-18:1, 2-18:1) + CTP <=> diphosphate + CDP-diacylglycerol (1-18:1, 2-18:1) in the endoplasmic reticulum membrane. CDP-diacylglycerol synthase (1-18:1, 2-18:1), ER membrane (EC 2.7.7.41), encoded by YBR029C [Komagataella_pastoris@Seq_791]. PMID 22345606.
- phosphatidate (1-16:0, 2-16:1) + CTP + H+ <=> diphosphate + CDP-diacylglycerol (1-16:0, 2-16:1) in the mitochondrial membrane. CDP-diacylglycerol synthase (1-16:0, 2-16:1), mitochondrial membrane (EC 2.7.7.41), encoded by YBR029C [Komagataella_pastoris@Seq_791]. PMID 22345606.
- CTP + H+ + phosphatidate (1-16:1, 2-16:1) <=> diphosphate + CDP-diacylglycerol (1-16:1, 2-16:1) in the mitochondrial membrane. CDP-diacylglycerol synthase (1-16:1, 2-16:1), mitochondrial membrane (EC 2.7.7.41), encoded by YBR029C [Komagataella_pastoris@Seq_791]. PMID 22345606.
- CTP + H+ + phosphatidate (1-18:0, 2-16:1) <=> diphosphate + CDP-diacylglycerol (1-18:0, 2-16:1) in the mitochondrial membrane. CDP-diacylglycerol synthase (1-18:0, 2-16:1), mitochondrial membrane (EC 2.7.7.41), encoded by YBR029C [Komagataella_pastoris@Seq_791]. PMID 22345606.
- CTP + H+ + phosphatidate (1-18:1, 2-16:1) <=> diphosphate + CDP-diacylglycerol (1-18:1, 2-16:1) in the mitochondrial membrane. CDP-diacylglycerol synthase (1-18:1, 2-16:1), mitochondrial membrane (EC 2.7.7.41), encoded by YBR029C [Komagataella_pastoris@Seq_791]. PMID 22345606.
- CTP + H+ + phosphatidate (1-16:0, 2-18:1) <=> diphosphate + CDP-diacylglycerol (1-16:0, 2-18:1) in the mitochondrial membrane. CDP-diacylglycerol synthase (1-16:0, 2-18:1), mitochondrial membrane (EC 2.7.7.41), encoded by YBR029C [Komagataella_pastoris@Seq_791]. PMID 22345606.
- CTP + H+ + phosphatidate (1-16:1, 2-18:1) <=> diphosphate + CDP-diacylglycerol (1-16:1, 2-18:1) in the mitochondrial membrane. CDP-diacylglycerol synthase (1-16:1, 2-18:1), mitochondrial membrane (EC 2.7.7.41), encoded by YBR029C [Komagataella_pastoris@Seq_791]. PMID 22345606.
- 1-phosphatidyl-1D-myo-inositol (1-16:0, 2-16:1) + ATP => H+ + ADP + 1-phosphatidyl-1D-myo-inositol 4-phosphate (1-16:0, 2-16:1) in the vacuolar membrane. phosphatidylinositol 4-kinase (1-16:0, 2-16:1), vacuolar membrane (EC 2.7.1.67), encoded by YJL100W [Komagataella_pastoris@Seq_6]. PMID 22345606.
- ATP + 1-phosphatidyl-1D-myo-inositol (1-16:1, 2-16:1) => H+ + ADP + 1-phosphatidyl-1D-myo-inositol 4-phosphate (1-16:1, 2-16:1) in the vacuolar membrane. phosphatidylinositol 4-kinase (1-16:1, 2-16:1), vacuolar membrane (EC 2.7.1.67), encoded by YJL100W [Komagataella_pastoris@Seq_6]. PMID 22345606.
- ATP + 1-phosphatidyl-1D-myo-inositol (1-18:0, 2-16:1) => H+ + ADP + 1-phosphatidyl-1D-myo-inositol 4-phosphate (1-18:0, 2-16:1) in the vacuolar membrane. phosphatidylinositol 4-kinase (1-18:0, 2-16:1), vacuolar membrane (EC 2.7.1.67), encoded by YJL100W [Komagataella_pastoris@Seq_6]. PMID 22345606.
- ATP + 1-phosphatidyl-1D-myo-inositol (1-18:1, 2-16:1) => H+ + ADP + 1-phosphatidyl-1D-myo-inositol 4-phosphate (1-18:1, 2-16:1) in the vacuolar membrane. phosphatidylinositol 4-kinase (1-18:1, 2-16:1), vacuolar membrane (EC 2.7.1.67), encoded by YJL100W [Komagataella_pastoris@Seq_6]. PMID 22345606.
- ATP + 1-phosphatidyl-1D-myo-inositol (1-16:0, 2-18:1) => H+ + ADP + 1-phosphatidyl-1D-myo-inositol 4-phosphate (1-16:0, 2-18:1) in the vacuolar membrane. phosphatidylinositol 4-kinase (1-16:0, 2-18:1), vacuolar membrane (EC 2.7.1.67), encoded by YJL100W [Komagataella_pastoris@Seq_6]. PMID 22345606.
- ATP + 1-phosphatidyl-1D-myo-inositol (1-16:1, 2-18:1) => H+ + ADP + 1-phosphatidyl-1D-myo-inositol 4-phosphate (1-16:1, 2-18:1) in the vacuolar membrane. phosphatidylinositol 4-kinase (1-16:1, 2-18:1), vacuolar membrane (EC 2.7.1.67), encoded by YJL100W [Komagataella_pastoris@Seq_6]. PMID 22345606.
- ATP + 1-phosphatidyl-1D-myo-inositol (1-18:0, 2-18:1) => H+ + ADP + 1-phosphatidyl-1D-myo-inositol 4-phosphate (1-18:0, 2-18:1) in the vacuolar membrane. phosphatidylinositol 4-kinase (1-18:0, 2-18:1), vacuolar membrane (EC 2.7.1.67), encoded by YJL100W [Komagataella_pastoris@Seq_6]. PMID 22345606.
- ATP + 1-phosphatidyl-1D-myo-inositol (1-18:1, 2-18:1) => H+ + ADP + 1-phosphatidyl-1D-myo-inositol 4-phosphate (1-18:1, 2-18:1) in the vacuolar membrane. phosphatidylinositol 4-kinase (1-18:1, 2-18:1), vacuolar membrane (EC 2.7.1.67), encoded by YJL100W [Komagataella_pastoris@Seq_6]. PMID 22345606.
- 1-phosphatidyl-1D-myo-inositol (1-16:0, 2-16:1) + ATP => H+ + ADP + 1-phosphatidyl-1D-myo-inositol 3-phosphate (1-16:0, 2-16:1) in the vacuolar membrane. phosphatidylinositol 3-kinase (1-16:0, 2-16:1), vacuolar membrane (EC 2.7.1.137, 2.7.11.1), encoded by YBR097W [Komagataella_pastoris@Seq_3819] and YLR240W [Komagataella_pastoris@Seq_818]. PMID 22345606.
- ATP + 1-phosphatidyl-1D-myo-inositol 3-phosphate (1-16:0, 2-16:1) => H+ + ADP + 1-phosphatidyl-1D-myo-inositol 3,5-bisphosphate (1-16:0, 2-16:1) in the vacuolar membrane. PI 3-P 5-kinase (1-16:0, 2-16:1), vacuolar membrane (EC 2.7.1.150), encoded by YFR019W [Komagataella_pastoris@Seq_1461]. PMID 22345606.
- ATP + 1-phosphatidyl-1D-myo-inositol (1-16:1, 2-16:1) => H+ + ADP + 1-phosphatidyl-1D-myo-inositol 3-phosphate (1-16:1, 2-16:1) in the vacuolar membrane. phosphatidylinositol 3-kinase (1-16:1, 2-16:1), vacuolar membrane (EC 2.7.1.137, 2.7.11.1), encoded by YBR097W [Komagataella_pastoris@Seq_3819] and YLR240W [Komagataella_pastoris@Seq_818]. PMID 22345606.
- ATP + 1-phosphatidyl-1D-myo-inositol 3-phosphate (1-16:1, 2-16:1) => H+ + ADP + 1-phosphatidyl-1D-myo-inositol 3,5-bisphosphate (1-16:1, 2-16:1) in the vacuolar membrane. PI 3-P 5-kinase (1-16:1, 2-16:1), vacuolar membrane (EC 2.7.1.150), encoded by YFR019W [Komagataella_pastoris@Seq_1461]. PMID 22345606.
- ATP + 1-phosphatidyl-1D-myo-inositol (1-18:0, 2-16:1) => H+ + ADP + 1-phosphatidyl-1D-myo-inositol 3-phosphate (1-18:0, 2-16:1) in the vacuolar membrane. phosphatidylinositol 3-kinase (1-18:0, 2-16:1), vacuolar membrane (EC 2.7.1.137, 2.7.11.1), encoded by YBR097W [Komagataella_pastoris@Seq_3819] and YLR240W [Komagataella_pastoris@Seq_818]. PMID 22345606.
- ATP + 1-phosphatidyl-1D-myo-inositol 3-phosphate (1-18:0, 2-16:1) => H+ + ADP + 1-phosphatidyl-1D-myo-inositol 3,5-bisphosphate (1-18:0, 2-16:1) in the vacuolar membrane. PI 3-P 5-kinase (1-18:0, 2-16:1), vacuolar membrane (EC 2.7.1.150), encoded by YFR019W [Komagataella_pastoris@Seq_1461]. PMID 22345606.
- ATP + 1-phosphatidyl-1D-myo-inositol (1-18:1, 2-16:1) => H+ + ADP + 1-phosphatidyl-1D-myo-inositol 3-phosphate (1-18:1, 2-16:1) in the vacuolar membrane. phosphatidylinositol 3-kinase (1-18:1, 2-16:1), vacuolar membrane (EC 2.7.1.137, 2.7.11.1), encoded by YBR097W [Komagataella_pastoris@Seq_3819] and YLR240W [Komagataella_pastoris@Seq_818]. PMID 22345606.
- ATP + 1-phosphatidyl-1D-myo-inositol 3-phosphate (1-18:1, 2-16:1) => H+ + ADP + 1-phosphatidyl-1D-myo-inositol 3,5-bisphosphate (1-18:1, 2-16:1) in the vacuolar membrane. PI 3-P 5-kinase (1-18:1, 2-16:1), vacuolar membrane (EC 2.7.1.150), encoded by YFR019W [Komagataella_pastoris@Seq_1461]. PMID 22345606.
- ATP + 1-phosphatidyl-1D-myo-inositol (1-16:0, 2-18:1) => H+ + ADP + 1-phosphatidyl-1D-myo-inositol 3-phosphate (1-16:0, 2-18:1) in the vacuolar membrane. phosphatidylinositol 3-kinase (1-16:0, 2-18:1), vacuolar membrane (EC 2.7.1.137, 2.7.11.1), encoded by YBR097W [Komagataella_pastoris@Seq_3819] and YLR240W [Komagataella_pastoris@Seq_818]. PMID 22345606.
- ATP + 1-phosphatidyl-1D-myo-inositol 3-phosphate (1-16:0, 2-18:1) => H+ + ADP + 1-phosphatidyl-1D-myo-inositol 3,5-bisphosphate (1-16:0, 2-18:1) in the vacuolar membrane. PI 3-P 5-kinase (1-16:0, 2-18:1), vacuolar membrane (EC 2.7.1.150), encoded by YFR019W [Komagataella_pastoris@Seq_1461]. PMID 22345606.
- ATP + 1-phosphatidyl-1D-myo-inositol (1-16:1, 2-18:1) => H+ + ADP + 1-phosphatidyl-1D-myo-inositol 3-phosphate (1-16:1, 2-18:1) in the vacuolar membrane. phosphatidylinositol 3-kinase (1-16:1, 2-18:1), vacuolar membrane (EC 2.7.1.137, 2.7.11.1), encoded by YBR097W [Komagataella_pastoris@Seq_3819] and YLR240W [Komagataella_pastoris@Seq_818]. PMID 22345606.
- ATP + 1-phosphatidyl-1D-myo-inositol 3-phosphate (1-16:1, 2-18:1) => H+ + ADP + 1-phosphatidyl-1D-myo-inositol 3,5-bisphosphate (1-16:1, 2-18:1) in the vacuolar membrane. PI 3-P 5-kinase (1-16:1, 2-18:1), vacuolar membrane (EC 2.7.1.150), encoded by YFR019W [Komagataella_pastoris@Seq_1461]. PMID 22345606.
- ATP + 1-phosphatidyl-1D-myo-inositol (1-18:0, 2-18:1) => H+ + ADP + 1-phosphatidyl-1D-myo-inositol 3-phosphate (1-18:0, 2-18:1) in the vacuolar membrane. phosphatidylinositol 3-kinase (1-18:0, 2-18:1), vacuolar membrane (EC 2.7.1.137, 2.7.11.1), encoded by YBR097W [Komagataella_pastoris@Seq_3819] and YLR240W [Komagataella_pastoris@Seq_818]. PMID 22345606.
- ATP + 1-phosphatidyl-1D-myo-inositol 3-phosphate (1-18:0, 2-18:1) => H+ + ADP + 1-phosphatidyl-1D-myo-inositol 3,5-bisphosphate (1-18:0, 2-18:1) in the vacuolar membrane. PI 3-P 5-kinase (1-18:0, 2-18:1), vacuolar membrane (EC 2.7.1.150), encoded by YFR019W [Komagataella_pastoris@Seq_1461]. PMID 22345606.
- ATP + 1-phosphatidyl-1D-myo-inositol (1-18:1, 2-18:1) => H+ + ADP + 1-phosphatidyl-1D-myo-inositol 3-phosphate (1-18:1, 2-18:1) in the vacuolar membrane. phosphatidylinositol 3-kinase (1-18:1, 2-18:1), vacuolar membrane (EC 2.7.1.137, 2.7.11.1), encoded by YBR097W [Komagataella_pastoris@Seq_3819] and YLR240W [Komagataella_pastoris@Seq_818]. PMID 22345606.
- ATP + 1-phosphatidyl-1D-myo-inositol 3-phosphate (1-18:1, 2-18:1) => H+ + ADP + 1-phosphatidyl-1D-myo-inositol 3,5-bisphosphate (1-18:1, 2-18:1) in the vacuolar membrane. PI 3-P 5-kinase (1-18:1, 2-18:1), vacuolar membrane (EC 2.7.1.150), encoded by YFR019W [Komagataella_pastoris@Seq_1461]. PMID 22345606.
- ATP + 1-phosphatidyl-1D-myo-inositol 4-phosphate (1-16:0, 2-16:1) => ADP + H+ + 1-phosphatidyl-1D-myo-inositol 4,5-bisphosphate (1-16:0, 2-16:1) in the nucleus. PI 4-P 5-kinase (1-16:0, 2-16:1), nucleus (EC 2.7.1.68), encoded by YDR208W [Komagataella_pastoris@Seq_833]. PMID 22345606.
- H2O + 1-phosphatidyl-1D-myo-inositol 4,5-bisphosphate (1-16:0, 2-16:1) => 1D-myo-inositol 1,4,5-trisphosphate + H+ + diglyceride (1-16:0, 2-16:1) in the nucleus. PI 4,5-P2 phospholipase C (1-16:0, 2-16:1), nucleus (EC 3.1.4.11), encoded by YPL268W [Komagataella_pastoris@Seq_4006]. PMID 17382260.
- 1D-myo-inositol 1,4,5-trisphosphate + ATP + H+ => 1D-myo-inositol 1,4,5,6-tetrakisphosphate + ADP in the nucleus. inositol-1,4,5-triphosphate 6-kinase, nucleus (EC 2.7.1.151), encoded by YDR173C [Komagataella_pastoris@Seq_1092]. PMID 11956213.
- 1D-myo-inositol 1,4,5,6-tetrakisphosphate + ATP + H+ => ADP + myo-inositol 1,3,4,5,6-pentakisphosphate in the nucleus. inositol-1,4,5,6- tetrakisphosphate 3-kinase, nucleus (EC 2.7.1.151), encoded by YDR173C [Komagataella_pastoris@Seq_1092]. PMID 11956213.
- ATP + H+ + myo-inositol 1,3,4,5,6-pentakisphosphate => ADP + myo-inositol hexakisphosphate in the nucleus. inositol-1,3,4,5,6-pentakisphosphate 2-kinase (EC 2.7.1.158), encoded by YDR315C [Komagataella_pastoris@Seq_1310]. PMID 10960485.
- 1D-myo-inositol 1,4,5-trisphosphate + ATP + H+ => 1D-myo-inositol 1,3,4,5-tetrakisphosphate + ADP in the nucleus. inositol-1,4,5-trisphosphate 3-kinase, nucleus (EC 2.7.1.151), encoded by YDR173C [Komagataella_pastoris@Seq_1092]. PMID 11956213.
- 1D-myo-inositol 1,3,4,5-tetrakisphosphate + ATP + H+ => ADP + myo-inositol 1,3,4,5,6-pentakisphosphate in the nucleus. inositol-1,3,4,5-triphosphate 6-kinase, nucleus (EC 2.7.1.151), encoded by YDR173C [Komagataella_pastoris@Seq_1092]. PMID 11956213.
- ATP + 1-phosphatidyl-1D-myo-inositol 4-phosphate (1-16:1, 2-16:1) => ADP + H+ + 1-phosphatidyl-1D-myo-inositol 4,5-bisphosphate (1-16:1, 2-16:1) in the nucleus. PI 4-P 5-kinase (1-16:1, 2-16:1), nucleus (EC 2.7.1.68), encoded by YDR208W [Komagataella_pastoris@Seq_833]. PMID 22345606.
- H2O + 1-phosphatidyl-1D-myo-inositol 4,5-bisphosphate (1-16:1, 2-16:1) => 1D-myo-inositol 1,4,5-trisphosphate + H+ + diglyceride (1-16:1, 2-16:1) in the nucleus. PI 4,5-P2 phospholipase C (1-16:1, 2-16:1), nucleus (EC 3.1.4.11), encoded by YPL268W [Komagataella_pastoris@Seq_4006]. PMID 17382260.
- ATP + 1-phosphatidyl-1D-myo-inositol 4-phosphate (1-18:0, 2-16:1) => ADP + H+ + 1-phosphatidyl-1D-myo-inositol 4,5-bisphosphate (1-18:0, 2-16:1) in the nucleus. PI 4-P 5-kinase (1-18:0, 2-16:1), nucleus (EC 2.7.1.68), encoded by YDR208W [Komagataella_pastoris@Seq_833]. PMID 22345606.
- H2O + 1-phosphatidyl-1D-myo-inositol 4,5-bisphosphate (1-18:0, 2-16:1) => 1D-myo-inositol 1,4,5-trisphosphate + H+ + diglyceride (1-18:0, 2-16:1) in the nucleus. PI 4,5-P2 phospholipase C (1-18:0, 2-16:1), nucleus (EC 3.1.4.11), encoded by YPL268W [Komagataella_pastoris@Seq_4006]. PMID 17382260.
- ATP + 1-phosphatidyl-1D-myo-inositol 4-phosphate (1-18:1, 2-16:1) => ADP + H+ + 1-phosphatidyl-1D-myo-inositol 4,5-bisphosphate (1-18:1, 2-16:1) in the nucleus. PI 4-P 5-kinase (1-18:1, 2-16:1), nucleus (EC 2.7.1.68), encoded by YDR208W [Komagataella_pastoris@Seq_833]. PMID 22345606.
- H2O + 1-phosphatidyl-1D-myo-inositol 4,5-bisphosphate (1-18:1, 2-16:1) => 1D-myo-inositol 1,4,5-trisphosphate + H+ + diglyceride (1-18:1, 2-16:1) in the nucleus. PI 4,5-P2 phospholipase C (1-18:1, 2-16:1), nucleus (EC 3.1.4.11), encoded by YPL268W [Komagataella_pastoris@Seq_4006]. PMID 17382260.
- ATP + 1-phosphatidyl-1D-myo-inositol 4-phosphate (1-16:0, 2-18:1) => ADP + H+ + 1-phosphatidyl-1D-myo-inositol 4,5-bisphosphate (1-16:0, 2-18:1) in the nucleus. PI 4-P 5-kinase (1-16:0, 2-18:1), nucleus (EC 2.7.1.68), encoded by YDR208W [Komagataella_pastoris@Seq_833]. PMID 22345606.
- H2O + 1-phosphatidyl-1D-myo-inositol 4,5-bisphosphate (1-16:0, 2-18:1) => 1D-myo-inositol 1,4,5-trisphosphate + H+ + diglyceride (1-16:0, 2-18:1) in the nucleus. PI 4,5-P2 phospholipase C (1-16:0, 2-18:1), nucleus (EC 3.1.4.11), encoded by YPL268W [Komagataella_pastoris@Seq_4006]. PMID 17382260.
- ATP + 1-phosphatidyl-1D-myo-inositol 4-phosphate (1-16:1, 2-18:1) => ADP + H+ + 1-phosphatidyl-1D-myo-inositol 4,5-bisphosphate (1-16:1, 2-18:1) in the nucleus. PI 4-P 5-kinase (1-16:1, 2-18:1), nucleus (EC 2.7.1.68), encoded by YDR208W [Komagataella_pastoris@Seq_833]. PMID 22345606.
- H2O + 1-phosphatidyl-1D-myo-inositol 4,5-bisphosphate (1-16:1, 2-18:1) => 1D-myo-inositol 1,4,5-trisphosphate + H+ + diglyceride (1-16:1, 2-18:1) in the nucleus. PI 4,5-P2 phospholipase C (1-16:1, 2-18:1), nucleus (EC 3.1.4.11), encoded by YPL268W [Komagataella_pastoris@Seq_4006]. PMID 17382260.
- ATP + 1-phosphatidyl-1D-myo-inositol 4-phosphate (1-18:0, 2-18:1) => ADP + H+ + 1-phosphatidyl-1D-myo-inositol 4,5-bisphosphate (1-18:0, 2-18:1) in the nucleus. PI 4-P 5-kinase (1-18:0, 2-18:1), nucleus (EC 2.7.1.68), encoded by YDR208W [Komagataella_pastoris@Seq_833]. PMID 22345606.
- H2O + 1-phosphatidyl-1D-myo-inositol 4,5-bisphosphate (1-18:0, 2-18:1) => 1D-myo-inositol 1,4,5-trisphosphate + H+ + diglyceride (1-18:0, 2-18:1) in the nucleus. PI 4,5-P2 phospholipase C (1-18:0, 2-18:1), nucleus (EC 3.1.4.11), encoded by YPL268W [Komagataella_pastoris@Seq_4006]. PMID 17382260.
- ATP + 1-phosphatidyl-1D-myo-inositol 4-phosphate (1-18:1, 2-18:1) => ADP + H+ + 1-phosphatidyl-1D-myo-inositol 4,5-bisphosphate (1-18:1, 2-18:1) in the nucleus. PI 4-P 5-kinase (1-18:1, 2-18:1), nucleus (EC 2.7.1.68), encoded by YDR208W [Komagataella_pastoris@Seq_833]. PMID 22345606.
- H2O + 1-phosphatidyl-1D-myo-inositol 4,5-bisphosphate (1-18:1, 2-18:1) => 1D-myo-inositol 1,4,5-trisphosphate + H+ + diglyceride (1-18:1, 2-18:1) in the nucleus. PI 4,5-P2 phospholipase C (1-18:1, 2-18:1), nucleus (EC 3.1.4.11), encoded by YPL268W [Komagataella_pastoris@Seq_4006]. PMID 17382260.
- H2O + 1-phosphatidyl-1D-myo-inositol 4,5-bisphosphate (1-16:0, 2-16:1) => H+ + diglyceride (1-16:0, 2-16:1) + 1D-myo-inositol 1,4,5-trisphosphate in the cytoplasm. PI 4,5-P2 phospholipase C (1-16:0, 2-16:1), cytoplasm (EC 3.1.4.11), encoded by YPL268W [Komagataella_pastoris@Seq_4006]. PMID 17382260.
- H2O + 1-phosphatidyl-1D-myo-inositol 4,5-bisphosphate (1-16:1, 2-16:1) => H+ + 1D-myo-inositol 1,4,5-trisphosphate + diglyceride (1-16:1, 2-16:1) in the cytoplasm. PI 4,5-P2 phospholipase C (1-16:1, 2-16:1), cytoplasm (EC 3.1.4.11), encoded by YPL268W [Komagataella_pastoris@Seq_4006]. PMID 17382260.
- H2O + 1-phosphatidyl-1D-myo-inositol 4,5-bisphosphate (1-18:0, 2-16:1) => H+ + 1D-myo-inositol 1,4,5-trisphosphate + diglyceride (1-18:0, 2-16:1) in the cytoplasm. PI 4,5-P2 phospholipase C (1-18:0, 2-16:1), cytoplasm (EC 3.1.4.11), encoded by YPL268W [Komagataella_pastoris@Seq_4006]. PMID 17382260.
- H2O + 1-phosphatidyl-1D-myo-inositol 4,5-bisphosphate (1-18:1, 2-16:1) => H+ + 1D-myo-inositol 1,4,5-trisphosphate + diglyceride (1-18:1, 2-16:1) in the cytoplasm. PI 4,5-P2 phospholipase C (1-18:1, 2-16:1), cytoplasm (EC 3.1.4.11), encoded by YPL268W [Komagataella_pastoris@Seq_4006]. PMID 17382260.
- H2O + 1-phosphatidyl-1D-myo-inositol 4,5-bisphosphate (1-16:0, 2-18:1) => H+ + 1D-myo-inositol 1,4,5-trisphosphate + diglyceride (1-16:0, 2-18:1) in the cytoplasm. PI 4,5-P2 phospholipase C (1-16:0, 2-18:1), cytoplasm (EC 3.1.4.11), encoded by YPL268W [Komagataella_pastoris@Seq_4006]. PMID 17382260.
- H2O + 1-phosphatidyl-1D-myo-inositol 4,5-bisphosphate (1-16:1, 2-18:1) => H+ + 1D-myo-inositol 1,4,5-trisphosphate + diglyceride (1-16:1, 2-18:1) in the cytoplasm. PI 4,5-P2 phospholipase C (1-16:1, 2-18:1), cytoplasm (EC 3.1.4.11), encoded by YPL268W [Komagataella_pastoris@Seq_4006]. PMID 17382260.
- H2O + 1-phosphatidyl-1D-myo-inositol 4,5-bisphosphate (1-18:0, 2-18:1) => H+ + 1D-myo-inositol 1,4,5-trisphosphate + diglyceride (1-18:0, 2-18:1) in the cytoplasm. PI 4,5-P2 phospholipase C (1-18:0, 2-18:1), cytoplasm (EC 3.1.4.11), encoded by YPL268W [Komagataella_pastoris@Seq_4006]. PMID 17382260.
- H2O + 1-phosphatidyl-1D-myo-inositol 4,5-bisphosphate (1-18:1, 2-18:1) => H+ + 1D-myo-inositol 1,4,5-trisphosphate + diglyceride (1-18:1, 2-18:1) in the cytoplasm. PI 4,5-P2 phospholipase C (1-18:1, 2-18:1), cytoplasm (EC 3.1.4.11), encoded by YPL268W [Komagataella_pastoris@Seq_4006]. PMID 17382260.
- H2O + 1-phosphatidyl-1D-myo-inositol 3-phosphate (1-16:0, 2-16:1) => phosphate + 1-phosphatidyl-1D-myo-inositol (1-16:0, 2-16:1) in the endoplasmic reticulum membrane. PI 3-P phosphatase (1-16:0, 2-16:1), ER membrane (EC 3.1.3.-), encoded by YKL212W [Komagataella_pastoris@Seq_1204]. PMID 22345606.
- H2O + 1-phosphatidyl-1D-myo-inositol 3-phosphate (1-16:1, 2-16:1) => phosphate + 1-phosphatidyl-1D-myo-inositol (1-16:1, 2-16:1) in the endoplasmic reticulum membrane. PI 3-P phosphatase (1-16:1, 2-16:1), ER membrane (EC 3.1.3.-), encoded by YKL212W [Komagataella_pastoris@Seq_1204]. PMID 22345606.
- H2O + 1-phosphatidyl-1D-myo-inositol 3-phosphate (1-18:0, 2-16:1) => phosphate + 1-phosphatidyl-1D-myo-inositol (1-18:0, 2-16:1) in the endoplasmic reticulum membrane. PI 3-P phosphatase (1-18:0, 2-16:1), ER membrane (EC 3.1.3.-), encoded by YKL212W [Komagataella_pastoris@Seq_1204]. PMID 22345606.
- H2O + 1-phosphatidyl-1D-myo-inositol 3-phosphate (1-18:1, 2-16:1) => phosphate + 1-phosphatidyl-1D-myo-inositol (1-18:1, 2-16:1) in the endoplasmic reticulum membrane. PI 3-P phosphatase (1-18:1, 2-16:1), ER membrane (EC 3.1.3.-), encoded by YKL212W [Komagataella_pastoris@Seq_1204]. PMID 22345606.
- H2O + 1-phosphatidyl-1D-myo-inositol 3-phosphate (1-16:0, 2-18:1) => phosphate + 1-phosphatidyl-1D-myo-inositol (1-16:0, 2-18:1) in the endoplasmic reticulum membrane. PI 3-P phosphatase (1-16:0, 2-18:1), ER membrane (EC 3.1.3.-), encoded by YKL212W [Komagataella_pastoris@Seq_1204]. PMID 22345606.
- H2O + 1-phosphatidyl-1D-myo-inositol 3-phosphate (1-16:1, 2-18:1) => phosphate + 1-phosphatidyl-1D-myo-inositol (1-16:1, 2-18:1) in the endoplasmic reticulum membrane. PI 3-P phosphatase (1-16:1, 2-18:1), ER membrane (EC 3.1.3.-), encoded by YKL212W [Komagataella_pastoris@Seq_1204]. PMID 22345606.
- H2O + 1-phosphatidyl-1D-myo-inositol 3-phosphate (1-18:0, 2-18:1) => phosphate + 1-phosphatidyl-1D-myo-inositol (1-18:0, 2-18:1) in the endoplasmic reticulum membrane. PI 3-P phosphatase (1-18:0, 2-18:1), ER membrane (EC 3.1.3.-), encoded by YKL212W [Komagataella_pastoris@Seq_1204]. PMID 22345606.
- H2O + 1-phosphatidyl-1D-myo-inositol 3-phosphate (1-18:1, 2-18:1) => phosphate + 1-phosphatidyl-1D-myo-inositol (1-18:1, 2-18:1) in the endoplasmic reticulum membrane. PI 3-P phosphatase (1-18:1, 2-18:1), ER membrane (EC 3.1.3.-), encoded by YKL212W [Komagataella_pastoris@Seq_1204]. PMID 22345606.
- H2O + 1-phosphatidyl-1D-myo-inositol 3-phosphate (1-16:0, 2-16:1) => phosphate + 1-phosphatidyl-1D-myo-inositol (1-16:0, 2-16:1) in the Golgi membrane. PI 3-P phosphatase (1-16:0, 2-16:1), Golgi membrane (EC 3.1.3.-), encoded by YKL212W [Komagataella_pastoris@Seq_1204]. PMID 22345606.
- H2O + 1-phosphatidyl-1D-myo-inositol 3-phosphate (1-16:1, 2-16:1) => phosphate + 1-phosphatidyl-1D-myo-inositol (1-16:1, 2-16:1) in the Golgi membrane. PI 3-P phosphatase (1-16:1, 2-16:1), Golgi membrane (EC 3.1.3.-), encoded by YKL212W [Komagataella_pastoris@Seq_1204]. PMID 22345606.
- H2O + 1-phosphatidyl-1D-myo-inositol 3-phosphate (1-18:0, 2-16:1) => phosphate + 1-phosphatidyl-1D-myo-inositol (1-18:0, 2-16:1) in the Golgi membrane. PI 3-P phosphatase (1-18:0, 2-16:1), Golgi membrane (EC 3.1.3.-), encoded by YKL212W [Komagataella_pastoris@Seq_1204]. PMID 22345606.
- H2O + 1-phosphatidyl-1D-myo-inositol 3-phosphate (1-18:1, 2-16:1) => phosphate + 1-phosphatidyl-1D-myo-inositol (1-18:1, 2-16:1) in the Golgi membrane. PI 3-P phosphatase (1-18:1, 2-16:1), Golgi membrane (EC 3.1.3.-), encoded by YKL212W [Komagataella_pastoris@Seq_1204]. PMID 22345606.
- H2O + 1-phosphatidyl-1D-myo-inositol 3-phosphate (1-16:0, 2-18:1) => phosphate + 1-phosphatidyl-1D-myo-inositol (1-16:0, 2-18:1) in the Golgi membrane. PI 3-P phosphatase (1-16:0, 2-18:1), Golgi membrane (EC 3.1.3.-), encoded by YKL212W [Komagataella_pastoris@Seq_1204]. PMID 22345606.
- H2O + 1-phosphatidyl-1D-myo-inositol 3-phosphate (1-16:1, 2-18:1) => phosphate + 1-phosphatidyl-1D-myo-inositol (1-16:1, 2-18:1) in the Golgi membrane. PI 3-P phosphatase (1-16:1, 2-18:1), Golgi membrane (EC 3.1.3.-), encoded by YKL212W [Komagataella_pastoris@Seq_1204]. PMID 22345606.
- H2O + 1-phosphatidyl-1D-myo-inositol 3-phosphate (1-18:0, 2-18:1) => phosphate + 1-phosphatidyl-1D-myo-inositol (1-18:0, 2-18:1) in the Golgi membrane. PI 3-P phosphatase (1-18:0, 2-18:1), Golgi membrane (EC 3.1.3.-), encoded by YKL212W [Komagataella_pastoris@Seq_1204]. PMID 22345606.
- H2O + 1-phosphatidyl-1D-myo-inositol 3-phosphate (1-18:1, 2-18:1) => phosphate + 1-phosphatidyl-1D-myo-inositol (1-18:1, 2-18:1) in the Golgi membrane. PI 3-P phosphatase (1-18:1, 2-18:1), Golgi membrane (EC 3.1.3.-), encoded by YKL212W [Komagataella_pastoris@Seq_1204]. PMID 22345606.
- H2O + 1-phosphatidyl-1D-myo-inositol 4-phosphate (1-16:0, 2-16:1) => phosphate + 1-phosphatidyl-1D-myo-inositol (1-16:0, 2-16:1) in the Golgi membrane. PI 4-P phosphatase (1-16:0, 2-16:1), Golgi membrane (EC 3.1.3.-), encoded by YKL212W [Komagataella_pastoris@Seq_1204]. PMID 22345606.
- H2O + 1-phosphatidyl-1D-myo-inositol 4-phosphate (1-16:1, 2-16:1) => phosphate + 1-phosphatidyl-1D-myo-inositol (1-16:1, 2-16:1) in the Golgi membrane. PI 4-P phosphatase (1-16:1, 2-16:1), Golgi membrane (EC 3.1.3.-), encoded by YKL212W [Komagataella_pastoris@Seq_1204]. PMID 22345606.
- H2O + 1-phosphatidyl-1D-myo-inositol 4-phosphate (1-18:0, 2-16:1) => phosphate + 1-phosphatidyl-1D-myo-inositol (1-18:0, 2-16:1) in the Golgi membrane. PI 4-P phosphatase (1-18:0, 2-16:1), Golgi membrane (EC 3.1.3.-), encoded by YKL212W [Komagataella_pastoris@Seq_1204]. PMID 22345606.
- H2O + 1-phosphatidyl-1D-myo-inositol 4-phosphate (1-18:1, 2-16:1) => phosphate + 1-phosphatidyl-1D-myo-inositol (1-18:1, 2-16:1) in the Golgi membrane. PI 4-P phosphatase (1-18:1, 2-16:1), Golgi membrane (EC 3.1.3.-), encoded by YKL212W [Komagataella_pastoris@Seq_1204]. PMID 22345606.
- H2O + 1-phosphatidyl-1D-myo-inositol 4-phosphate (1-16:0, 2-18:1) => phosphate + 1-phosphatidyl-1D-myo-inositol (1-16:0, 2-18:1) in the Golgi membrane. PI 4-P phosphatase (1-16:0, 2-18:1), Golgi membrane (EC 3.1.3.-), encoded by YKL212W [Komagataella_pastoris@Seq_1204]. PMID 22345606.
- H2O + 1-phosphatidyl-1D-myo-inositol 4-phosphate (1-16:1, 2-18:1) => phosphate + 1-phosphatidyl-1D-myo-inositol (1-16:1, 2-18:1) in the Golgi membrane. PI 4-P phosphatase (1-16:1, 2-18:1), Golgi membrane (EC 3.1.3.-), encoded by YKL212W [Komagataella_pastoris@Seq_1204]. PMID 22345606.
- H2O + 1-phosphatidyl-1D-myo-inositol 4-phosphate (1-18:0, 2-18:1) => phosphate + 1-phosphatidyl-1D-myo-inositol (1-18:0, 2-18:1) in the Golgi membrane. PI 4-P phosphatase (1-18:0, 2-18:1), Golgi membrane (EC 3.1.3.-), encoded by YKL212W [Komagataella_pastoris@Seq_1204]. PMID 22345606.
- H2O + 1-phosphatidyl-1D-myo-inositol 4-phosphate (1-18:1, 2-18:1) => phosphate + 1-phosphatidyl-1D-myo-inositol (1-18:1, 2-18:1) in the Golgi membrane. PI 4-P phosphatase (1-18:1, 2-18:1), Golgi membrane (EC 3.1.3.-), encoded by YKL212W [Komagataella_pastoris@Seq_1204]. PMID 22345606.
- H2O + 1-phosphatidyl-1D-myo-inositol 3,5-bisphosphate (1-16:0, 2-16:1) => 1-phosphatidyl-1D-myo-inositol 3-phosphate (1-16:0, 2-16:1) + phosphate in the cell envelope. PI 3,5-P2 phosphatase (1-16:0, 2-16:1), cell envelope (EC 3.1.3.-, 3.1.3.36), encoded by YNL106C [Komagataella_pastoris@Seq_1625] or YNL106C [Komagataella_pastoris@Seq_3047]. PMID 22345606.
- H2O + 1-phosphatidyl-1D-myo-inositol 3-phosphate (1-16:0, 2-16:1) => 1-phosphatidyl-1D-myo-inositol (1-16:0, 2-16:1) + phosphate in the cell envelope. PI 3-P phosphatase (1-16:0, 2-16:1), cell envelope (EC 3.1.3.-, 3.1.3.36), encoded by YNL106C [Komagataella_pastoris@Seq_1625] or YNL106C [Komagataella_pastoris@Seq_3047]. PMID 22345606.
- ATP + 1-phosphatidyl-1D-myo-inositol (1-16:0, 2-16:1) => H+ + ADP + 1-phosphatidyl-1D-myo-inositol 4-phosphate (1-16:0, 2-16:1) in the cell envelope. phosphatidylinositol 4-kinase (1-16:0, 2-16:1), cell envelope (EC 2.7.1.67), encoded by YJL100W [Komagataella_pastoris@Seq_6] or YLR305C [Komagataella_pastoris@Seq_2696]. PMID 22345606.
- ATP + 1-phosphatidyl-1D-myo-inositol 4-phosphate (1-16:0, 2-16:1) => H+ + ADP + 1-phosphatidyl-1D-myo-inositol 4,5-bisphosphate (1-16:0, 2-16:1) in the cell envelope. PI 4-P 5-kinase (1-16:0, 2-16:1), cell envelope (EC 2.7.1.68), encoded by YDR208W [Komagataella_pastoris@Seq_833]. PMID 22345606.
- 1-phosphatidyl-1D-myo-inositol 4,5-bisphosphate (1-16:0, 2-16:1) + H2O => 1-phosphatidyl-1D-myo-inositol 4-phosphate (1-16:0, 2-16:1) + phosphate in the cell envelope. PI 4,5-P2 phosphatase (1-16:0, 2-16:1), cell envelope (EC 3.1.3.-, 3.1.3.36), encoded by YNL106C [Komagataella_pastoris@Seq_1625] or YNL106C [Komagataella_pastoris@Seq_3047]. PMID 22345606.
- 1-phosphatidyl-1D-myo-inositol 4-phosphate (1-16:0, 2-16:1) + H2O => 1-phosphatidyl-1D-myo-inositol (1-16:0, 2-16:1) + phosphate in the cell envelope. PI 4-P phosphatase (1-16:0, 2-16:1), cell envelope (EC 3.1.3.-, 3.1.3.36), encoded by YNL106C [Komagataella_pastoris@Seq_1625] or YNL106C [Komagataella_pastoris@Seq_3047]. PMID 22345606.
- H2O + 1-phosphatidyl-1D-myo-inositol 3,5-bisphosphate (1-16:1, 2-16:1) => phosphate + 1-phosphatidyl-1D-myo-inositol 3-phosphate (1-16:1, 2-16:1) in the cell envelope. PI 3,5-P2 phosphatase (1-16:1, 2-16:1), cell envelope (EC 3.1.3.-, 3.1.3.36), encoded by YNL106C [Komagataella_pastoris@Seq_1625] or YNL106C [Komagataella_pastoris@Seq_3047]. PMID 22345606.